One subsystem of Path2Models BMID000000141784, a genome-scale metabolic model of Legionella pneumophila subsp. pneumophila ATCC 43290: 12 reactions and 10 genes.
The model assigns no subsystems; reactions are grouped by the KEGG pathway of their KEGG reaction, so a group may be only a fragment of its pathway. Arrows are two-way because the pipeline did not curate directions.

1. ATP:L-aspartate 4-phosphotransferase, EC 2.7.2.4
   ATP + L-aspartate(1-) <-> 4-phosphonato-L-aspartic acid(2-) + ADP  (intracellular)
   Genes: lp12_1750

2. L-Aspartate-4-semialdehyde:NADP+ oxidoreductase (phosphorylating), EC 1.2.1.11
   H(+) + 4-phosphonato-L-aspartic acid(2-) + NADPH <-> L-aspartate 4-semialdehyde + NADP(+) + phosphate  (intracellular)
   Genes: lp12_2294

3. L-aspartate-4-semialdehyde hydro-lyase [adding pyruvate and cyclizing; (2S,4S)-4-hydroxy-2,3,4,5-tetrahydrodipicolinate-forming], EC 4.3.3.-, 4.3.3.7
   pyruvate + L-aspartate 4-semialdehyde <-> H(+) + H2O + (4S)-4-hydroxy-2,3,4,5-tetrahydro-(2S)-dipicolinate  (intracellular)
   Genes: lp12_2306

4. 2,3,4,5-Tetrahydrodipicolinate:NADP+ oxidoreductase, EC 1.3.1.26
   H(+) + NADPH + (S)-2,3-dihydrodipicolinate <-> (S)-2,3,4,5-tetrahydrodipicolinate(2-) + NADP(+)  (intracellular)
   Genes: lp12_0132

5. 2,3,4,5-Tetrahydrodipicolinate:NAD+ oxidoreductase, EC 1.3.1.26
   H(+) + NADH(2-) + (S)-2,3-dihydrodipicolinate <-> (S)-2,3,4,5-tetrahydrodipicolinate(2-) + NAD(+)  (intracellular)
   Genes: lp12_0132

6. Succinyl-CoA:2,3,4,5-tetrahydropyridine-2,6-dicarboxylate N-succinyltransferase, EC 2.3.1.117
   H2O + (S)-2,3,4,5-tetrahydrodipicolinate(2-) + succinyl-CoA(5-) <-> CoA + L-2-succinylamino-6-oxoheptanedioate(3-)  (intracellular)
   Genes: lp12_0909

7. UDP-N-acetylmuramoyl-L-alanyl-D-glutamyl-meso-2,6-diaminoheptanedioate:D-alanyl-D-alanine ligase(ADP-forming), EC 6.3.2.10, 6.3.2.15
   H(+) + UDP-N-acetylmuramoyl-L-alanyl-D-glutamyl-6-carboxy-L-lysyl-D-alanyl-D-alanine + ADP + phosphate <-> UDP-N-acetylmuramoyl-L-alanyl-D-gamma-glutamyl-meso-2,6-diaminoheptanedioate(4-) + ATP + D-alanyl-D-alanine  (intracellular)
   Genes: lp12_2611

8. UDP-N-acetylmuramoyl-L-alanyl-D-glutamate:(L)-meso-2,6-diaminoheptanedioate gamma-ligase (ADP-forming), EC 6.3.2.13
   H(+) + UDP-N-acetylmuramoyl-L-alanyl-D-gamma-glutamyl-meso-2,6-diaminoheptanedioate(4-) + ADP + phosphate <-> ATP + meso-2,6-diaminopimelic acid dizwitterion + UDP-N-acetylmuramoyl-L-alanyl-D-glutamate(4-)  (intracellular)
   Genes: lp12_0939

9. LL-2,6-Diaminoheptanedioate 2-epimerase, EC 5.1.1.7
   (2S,6S)-2,6-diaminopimelic acid dizwitterion <-> meso-2,6-diaminopimelic acid dizwitterion  (intracellular)
   Genes: lp12_0367

10. meso-2,6-diaminoheptanedioate carboxy-lyase (L-lysine-forming), EC 4.1.1.20
   H(+) + meso-2,6-diaminopimelic acid dizwitterion <-> CO(2) + L-lysinium(1+)  (intracellular)
   Genes: lp12_1750

11. N-Succinyl-LL-2,6-diaminoheptanedioate amidohydrolase, EC 3.5.1.18
   succinate(2-) + (2S,6S)-2,6-diaminopimelic acid dizwitterion <-> N-(3-carboxylatopropionyl)-LL-2,6-diaminopimelate(2-) + H2O  (intracellular)
   Genes: lp12_0908

12. 2-Hydroxybutane-1,2,4-tricarboxylate hydro-lyase, EC 4.2.1.114, 4.2.1.36, 4.2.1.79
   H2O + but-1-ene-1,2,4-tricarboxylate <-> (2R)-homocitrate  (intracellular)
   Genes: lp12_1628

Genes: lp12_1750, lp12_2294, lp12_2611, lp12_2306, lp12_0132, lp12_0909, lp12_0908, lp12_0367, lp12_0939, lp12_1628

Subsystem: Lysine biosynthesis